A KEGG organism pathway
Organism: Enterobacter sp. ODB01 (Prokaryotes > Bacteria > Enterobacteria > Enterobacter)
Genes are placed on KEGG's reference pathway by orthology. The organism may not use every step.

Reaction sequence 1
Step 1: Phosphoenolpyruvate + D-Erythrose 4-phosphate => 2-Dehydro-3-deoxy-D-arabino-heptonate 7-phosphate. Phosphoenolpyruvate + D-Erythrose 4-phosphate + H2O <=> 2-Dehydro-3-deoxy-D-arabino-heptonate 7-phosphate + Orthophosphate (R01826, EC 2.5.1.54). Catalysed by 3-deoxy-7-phosphoheptulonate synthase: A4308_01695, A4308_10495, A4308_13955.
Step 2: 2-Dehydro-3-deoxy-D-arabino-heptonate 7-phosphate => 3-Dehydroquinate. 2-Dehydro-3-deoxy-D-arabino-heptonate 7-phosphate <=> 3-Dehydroquinate + Orthophosphate (R03083, EC 4.2.3.4). Catalysed by 3-dehydroquinate synthase: aroB (A4308_05360).
Step 3: 3-Dehydroquinate <=> 3-Dehydroshikimate. 3-Dehydroquinate <=> 3-Dehydroshikimate + H2O (R03084, EC 4.2.1.10). Catalysed by 3-dehydroquinate dehydratase II: A4308_04685.
Step 4: 3-Dehydroshikimate <=> Shikimate. Shikimate + NADP+ <=> 3-Dehydroshikimate + NADPH + H+ (R02413, EC 1.1.1.25). Catalysed by shikimate dehydrogenase: A4308_04835.
Step 5: Shikimate => Shikimate 3-phosphate. ATP + Shikimate <=> ADP + Shikimate 3-phosphate (R02412, EC 2.7.1.71). Catalysed by shikimate kinase: aroK (A4308_05365), A4308_08680.
Step 6: Shikimate 3-phosphate <=> 5-O-(1-Carboxyvinyl)-3-phosphoshikimate. Phosphoenolpyruvate + Shikimate 3-phosphate <=> Orthophosphate + 5-O-(1-Carboxyvinyl)-3-phosphoshikimate (R03460, EC 2.5.1.19). Catalysed by 3-phosphoshikimate 1-carboxyvinyltransferase: A4308_11495.
Step 7: 5-O-(1-Carboxyvinyl)-3-phosphoshikimate => Chorismate. 5-O-(1-Carboxyvinyl)-3-phosphoshikimate <=> Chorismate + Orthophosphate (R01714, EC 4.2.3.5). Catalysed by chorismate synthase: A4308_20385.

Reaction sequence 2
Step 1: Chorismate => Anthranilate. Chorismate + Ammonia <=> Anthranilate + Pyruvate + H2O (R00985, EC 4.1.3.27). Catalysed by anthranilate synthase component I: A4308_16795; anthranilate synthase/phosphoribosyltransferase: A4308_16800. Alternatively: Chorismate + L-Glutamine <=> Anthranilate + Pyruvate + L-Glutamate (R00986, EC 4.1.3.27). Catalysed by anthranilate synthase component I: A4308_16795; anthranilate synthase/phosphoribosyltransferase: A4308_16800.
Step 2: Anthranilate <=> N-(5-Phospho-D-ribosyl)anthranilate. N-(5-Phospho-D-ribosyl)anthranilate + Diphosphate <=> Anthranilate + 5-Phospho-alpha-D-ribose 1-diphosphate (R01073, EC 2.4.2.18). Catalysed by anthranilate synthase/phosphoribosyltransferase: A4308_16800.
Step 3: N-(5-Phospho-D-ribosyl)anthranilate <=> 1-(2-Carboxyphenylamino)-1-deoxy-D-ribulose 5-phosphate (R03509, EC 5.3.1.24). Catalysed by indole-3-glycerol phosphate synthase / phosphoribosylanthranilate isomerase: A4308_16805.
Step 4: 1-(2-Carboxyphenylamino)-1-deoxy-D-ribulose 5-phosphate <=> Indoleglycerol phosphate. 1-(2-Carboxyphenylamino)-1-deoxy-D-ribulose 5-phosphate <=> Indoleglycerol phosphate + CO2 + H2O (R03508, EC 4.1.1.48). Catalysed by indole-3-glycerol phosphate synthase / phosphoribosylanthranilate isomerase: A4308_16805.
Step 5: Indoleglycerol phosphate <=> L-Tryptophan. L-Serine + Indoleglycerol phosphate <=> L-Tryptophan + D-Glyceraldehyde 3-phosphate + H2O (R02722, EC 4.2.1.20). Catalysed by tryptophan synthase alpha chain: A4308_16815; tryptophan synthase beta chain: A4308_16810.

Reaction sequence 3
Step 1: Chorismate <=> Prephenate (R01715, EC 5.4.99.5). Catalysed by chorismate mutase / prephenate dehydratase: pheA (A4308_01680); chorismate mutase / prephenate dehydrogenase: tyrA (A4308_01690).
Step 2: Prephenate => Phenylpyruvate. Prephenate <=> Phenylpyruvate + H2O + CO2 (R01373, EC 4.2.1.51). Catalysed by chorismate mutase / prephenate dehydratase: pheA.
Step 3: Phenylpyruvate <=> L-Phenylalanine. L-Phenylalanine + 2-Oxoglutarate <=> Phenylpyruvate + L-Glutamate (R00694, EC 2.6.1.1, 2.6.1.57, 2.6.1.9). Catalysed by aspartate aminotransferase: A4308_11590; histidinol-phosphate aminotransferase: A4308_19180; aromatic-amino-acid transaminase: A4308_01265.

Reaction sequence 4
Step 1: Chorismate <=> Prephenate. Reaction R01715 (pheA, tyrA), as in step 1 of reaction sequence 3.
Step 2: Prephenate <=> 3-(4-Hydroxyphenyl)pyruvate. Prephenate + NAD+ <=> 3-(4-Hydroxyphenyl)pyruvate + CO2 + NADH + H+ (R01728, EC 1.3.1.12). Catalysed by chorismate mutase / prephenate dehydrogenase: tyrA.
Step 3: 3-(4-Hydroxyphenyl)pyruvate <=> L-Tyrosine. L-Tyrosine + 2-Oxoglutarate <=> 3-(4-Hydroxyphenyl)pyruvate + L-Glutamate (R00734, EC 2.6.1.1, 2.6.1.57, 2.6.1.9). Catalysed by aspartate aminotransferase: A4308_11590; histidinol-phosphate aminotransferase: A4308_19180; aromatic-amino-acid transaminase: A4308_01265.

Further reactions
Prephenate => L-Arogenate. Oxaloacetate + L-Arogenate <=> L-Aspartate + Prephenate (R01731, EC 2.6.1.57). Catalysed by aromatic-amino-acid transaminase: A4308_01265.
L-Arogenate => L-Phenylalanine. L-Arogenate <=> L-Phenylalanine + H2O + CO2 (R00691, EC 4.2.1.51). Catalysed by chorismate mutase / prephenate dehydratase: pheA.
Shikimate <=> 3-Dehydroshikimate. Shikimate + PQQ <=> 3-Dehydroshikimate + PQQH2 (R02415, EC 1.1.5.8). Catalysed by quinate dehydrogenase (quinone): A4308_15390.
Indoleglycerol phosphate <=> Indole. Indoleglycerol phosphate <=> Indole + D-Glyceraldehyde 3-phosphate (R02340, EC 4.2.1.20). Catalysed by tryptophan synthase alpha chain: A4308_16815; tryptophan synthase beta chain: A4308_16810.
Indole => L-Tryptophan. L-Serine + Indole <=> L-Tryptophan + H2O (R00674, EC 4.2.1.20). Catalysed by tryptophan synthase alpha chain: A4308_16815; tryptophan synthase beta chain: A4308_16810.
Quinate <=> 3-Dehydroquinate. Quinate + PQQ <=> PQQH2 + 3-Dehydroquinate (R01873, EC 1.1.5.8). Catalysed by quinate dehydrogenase (quinone): A4308_15390.

The pathway described above: Phenylalanine, tyrosine and tryptophan biosynthesis - Enterobacter sp. ODB01
KEGG pathway end00400
Class: Metabolism > Amino acid metabolism

Modules complete in this genome
Shikimate pathway, phosphoenolpyruvate + erythrose-4P => chorismate (M00022)
Tryptophan biosynthesis, chorismate => tryptophan (M00023)
Phenylalanine biosynthesis, chorismate => phenylpyruvate => phenylalanine (M00024)
Tyrosine biosynthesis, chorismate => HPP => tyrosine (M00025)
